SRR9274985.asm1 (Gibbons-Lab/2021_microbiome_course_data): Alternate Carbon and Nitrogen source, Amines and Polyamines Metabolism
Organism: an organism or community that the file does not name
9 reactions and 1 gene.
The model file names no subsystems; reactions are grouped by the subsystem or pathway that their identifiers have in BiGG, VMH, KEGG or MetaCyc, so a group may be only a fragment of its pathway.

- Creatine cytosol + H2O -> Sarcosine + Urea in the cytosol. Creatinase, no gene assigned.
- O2 + Sarcosine + 5,6,7,8-Tetrahydrofolate -> Glycine + Hydrogen peroxide + 5,10-Methylenetetrahydrofolate in the cytosol. Sarcosine oxidase  tetrahydrofolate dependent, no gene assigned.
- L-Carnitine + NAD+ -> 3 dehydrocarnitine + H+ + NADH in the cytosol. Carnitine 3 dehydrogenase, no gene assigned.
- 3 dehydrocarnitine + Succinyl-CoA -> 3 dehydrocarnitine coenzyme A + Succinate in the cytosol. 3 oxoacid CoA transferase  Succinyl CoA dehydrocarnitine, no gene assigned.
- CoA + 3 dehydrocarnitine coenzyme A <-> Acetyl-CoA + Glycine betaine coenzyme A in the cytosol. Glycine betaine CoA C acetyltransferase, no gene assigned.
- Glycine betaine coenzyme A + H2O -> CoA + Glycine betaine + H+ in the cytosol. Glycine betaine CoA thioesterase, no gene assigned.
- Creatinine + H2O + H+ -> N Methylhydantoin + Ammonium in the cytosol. Creatinine iminohydrolase, encoded by k141_40_9.
- ATP + 2 H2O + N Methylhydantoin -> N Carbamoylsarcosine + ADP + 2 H+ + Phosphate in the cytosol. N methylhydantoinase  ATP hydrolysing, no gene assigned.
- N Carbamoylsarcosine + H2O + 2 H+ -> CO2 + Ammonium + Sarcosine in the cytosol. N carbamoylsarcosine amidohydrolase, no gene assigned.